One subsystem of 1768.39 (emmamglass/ProbioticsAndWomensHealth), a genome-scale metabolic model of Mycobacterium kansasii: 5 reactions and 12 genes.
The model file names no subsystems; reactions are grouped by the subsystem or pathway that their identifiers have in BiGG, VMH, KEGG or MetaCyc, so a group may be only a fragment of its pathway.
The model names genes by KEGG entries, such as mkn:MKAN_08225. These are probably homologs, not this organism's own genes.

1. 2,5-Diaminohexanoate:NAD+ oxidoreductase (deaminating), EC 1.4.1.12
   2,5-Diaminohexanoate + H2O + NAD ⇌ 2-Amino-5-oxohexanoate + NADH + NH3 + H+  (cytosol)
   Genes: mkn:MKAN_08225 or mkn:MKAN_09165 or mmae:MMARE11_36480 or mkn:MKAN_03465 or mkn:MKAN_13500 or mdu:MDUV_00200

2. 2,5-Diaminohexanoate:NADP+ oxidoreductase (deaminating), EC 1.4.1.12
   H2O + NADP + 2,5-Diaminohexanoate ⇌ NADPH + NH3 + H+ + 2-Amino-5-oxohexanoate  (cytosol)
   Genes: mkn:MKAN_08225 or mkn:MKAN_09165 or mmae:MMARE11_36480 or mkn:MKAN_03465 or mkn:MKAN_13500 or mdu:MDUV_00200

3. glutarate-semialdehyde:NAD+ oxidoreductase, EC 1.2.1.20
   5-Oxopentanoate + H2O + NAD ⇌ Glutarate + NADH + 2 H+  (cytosol)
   Genes: mkn:MKAN_13710 or mkn:MKAN_16715

4. L-lysine 6-monooxygenase (NADPH), EC 1.14.13.59
   NADPH + O2 + L-Lysine → H2O + NADP + N6-Hydroxy-L-lysine  (cytosol)
   Genes: txi:TH3_13065 or chro:CXB49_00465

5. Acetyl-CoA:N6-hydroxy-L-lysine 6-acetyltransferase, EC 2.3.1.102
   N6-Hydroxy-L-lysine + Acetyl-CoA → N6-Acetyl-N6-hydroxylysine + CoA  (cytosol)
   Genes: ege:EM595_p0527 or chro:CXB49_00475

Subsystem: Lysine degradation